One subsystem of Generated by homology with MetaCyc database (JunGeng/Microbiota-D3), a genome-scale metabolic model of Holdemania filiformis DSM 12042: 3 reactions and 4 genes.

1. fructokinase;ATP:D-fructose 6-phosphotransferase;manno(fructo)kinase, EC 2.7.1.4
   ATP + beta-D-fructofuranose -> ADP + beta-D-fructofuranose 6-phosphate + H+  (system)
   Genes: WP_006057483.1 or WP_006061098.1

2. phosphohexose isomerase;phosphoglucose isomerase;glucose-6-phosphate isomerase;Glucose-6-phosphate isomerase;glucose 6-phosphate isomerase, EC 5.3.1.9
   D-glucose-6-phosphate <-> beta-D-fructofuranose 6-phosphate  (system)
   Genes: WP_006058770.1

3. phosphoglucomutase;alpha-phosphoglucomutase, EC 5.4.2.2
   alpha-D-glucopyranose 1-phosphate <-> D-glucose-6-phosphate  (system)
   Genes: WP_006057572.1

Subsystem: sucrose degradation II (sucrose synthase)